Exchange/demand reaction in Staphylococcus aureus M0045
Subsystem of AGORA2 Staphylococcus aureus M0045, a genome-scale metabolic model of Staphylococcus aureus M0045, version 2.01. It holds 185 reactions and 114 genes.

1. Demand for ATP, Cytosolic (DM_atp_c_)
   ATP + H2O -> ADP + H+ + phosphate  (cytosol)

2. DNA replication (dreplication)
   -> DNA replication  (cytosol)
   Genes: SWI_RS05595 and SWI_RS09475 and SWI_RS15555 and SWI_RS11650 and SWI_RS05590 and SWI_RS11605 and SWI_RS16330 and SWI_RS16900 and SWI_RS09500 and SWI_RS09495 and SWI_RS15810 and SWI_RS17275 and SWI_RS16335 and unknown genes and SWI_RS04425 and SWI_RS15450 and SWI_RS17720 and SWI_RS09480 and SWI_RS04335 and SWI_RS17600 and (SWI_RS11185 or SWI_RS13490 or SWI_RS15640 or SWI_RS06450 or SWI_RS15645) and SWI_RS17270

3. Protein biosynthesis (pbiosynthesis)
   -> Protein biosynthesis  (cytosol)
   Genes: SWI_RS12005 and SWI_RS07200 and unknown gene and SWI_RS04700 and SWI_RS07190 and (SWI_RS11815 or SWI_RS0103660) and SWI_RS18020 and SWI_RS14800 and SWI_RS07185 and SWI_RS15075 and SWI_RS05575 and SWI_RS17715 and SWI_RS07205 and SWI_RS07175 and SWI_RS15070 and SWI_RS07120 and unknown gene and SWI_RS09545 and SWI_RS12010 and SWI_RS07195 and SWI_RS15760 and SWI_RS12000 and SWI_RS18010 and SWI_RS15465 and SWI_RS04240 and SWI_RS11190 and SWI_RS07045 and (SWI_RS07140 or SWI_RS16245) and SWI_RS06565 and SWI_RS07165 and SWI_RS07180 and SWI_RS07085 and SWI_RS17880 and SWI_RS05570 and unknown gene and SWI_RS11950 and SWI_RS04330 and SWI_RS09470 and SWI_RS15355 and SWI_RS07110 and SWI_RS17665 and SWI_RS15745 and SWI_RS05565 and SWI_RS07070 and SWI_RS07155 and SWI_RS07160 and SWI_RS07135 and SWI_RS04555 and SWI_RS15925 and SWI_RS12340 and SWI_RS17940 and SWI_RS07210 and SWI_RS07130 and SWI_RS04315 and (SWI_RS16240 or SWI_RS17545 or SWI_RS18605) and SWI_RS07145 and SWI_RS15840 and SWI_RS11680 and SWI_RS09515 and SWI_RS07150 and SWI_RS11775 and SWI_RS16810 and SWI_RS07080 and SWI_RS17935 and SWI_RS14170 and SWI_RS07125 and SWI_RS12040 and SWI_RS04505 and SWI_RS04310 and SWI_RS07115 and SWI_RS07090 and SWI_RS12035 and SWI_RS15505 and SWI_RS11960 and SWI_RS07170 and SWI_RS11180 and SWI_RS07040

4. RNA transcription (rtranscription)
   -> RNA transcription  (cytosol)
   Genes: unknown gene and SWI_RS09465 and SWI_RS12020 and SWI_RS16825 and SWI_RS15755 and SWI_RS12025 and SWI_RS17595 and SWI_RS09575 and SWI_RS09570 and SWI_RS07075 and SWI_RS15890 and unknown gene and SWI_RS15550

Boundary reactions, cytosol, leaves the system: 4-Hydroxy-benzyl alcohol; 5-deoxyribose; 5-Methylthio-D-ribose; S-Adenosyl-4-methylthio-2-oxobutanoate; Hydroquinone; Sodium; Biotin; 5-Deoxyadenosine; KDO(2)-lipid IV(A) with laurate; teichuronic acid (GlcA + GalNac, 45 repeating unit).

Boundary reactions, cytosol, both ways: 4,5-dihydroxy-2,3-pentanedione; Produced biomass; Peptidoglycan polymer (n-1 subunits); Sulfur.

Boundary reactions, extracellular space, both ways: 2-Oxobutanoate; 5-Aminosalicylic Acid (Mesalamine); 7-Aminoclonazepam; Acetate; N-Acetyl-5-Aminosalicylic Acid; Acetaldehyde; N-acetyl-D-glucosamine; N-Acetylisoniazid; N-acetylneuraminate; (R)-Acetoin; Adenine; Adenosine; Adenosylcobalamin; 2-Oxoglutarate; D-alanine; L-alanine; L-alanyl-L-aspartate; L-alanyl-L-glutamine; L-alanyl-L-glutamate; L-alanylglycine; L-alanyl-L-histidine; L-alanyl-L-leucine; L-alanyl-L-threonine; 7-Amino Nitrozepam; L-arabinose; Arbutin; L-arginine; Arsenobetaine; arsenite; arsenate; L-aspartate; Biotin; benzoate; Benzamide; calcium(2+); Cob(I)alamin; Cadmium; L-cysteinylglycine; Chloramphenicol; Choline; Choline sulfate; Citrate; Chloride; Carbon dioxide; Co2+; L-Carnitine; crotonobetaine; Cu2+; L-cysteine; Cytidine; Clonazepam; 2-deoxyadenosine; Deoxycytidine; Gemcitabine; 2,2-Difluorodeoxyuridine; Deoxyguanosine; Diacetyl; Deoxyinosine; 2-deoxy-D-ribose; Deoxyuridine; Ethanol; formaldehyde; Fe2+; Fe3+; Ferrichrome; Folate; Formate; D-Fructose; L-Fucose 1-phosphate; D-Glucose 6-phosphate; D-Galactose; galactitol; D-Glucosamine; gamma-butyrobetaine; D-glucose; D-gluconate; L-glutamine; L-glutamate; Glycine; Glycyl-L-asparagine; Glycyl-L-aspartate; glycine betaine; Glycerol; Glycerol 3-phosphate; Gly-Cys; Glycyl-L-glutamine; Glycyl-L-glutamate; Glycylleucine; Glycyl-L-methionine; Glycylphenylalanine; Glycylproline; Glycyl-L-tyrosine; proton; Water; Hydrogen sulfide; Hg2+; L-histidine; L-isoleucine; Inosine; Isoniazid; potassium; D-lactate; L-lactate; Lactose; L-leucine; L-lysine; L-malate; Maltose; Maltohexaose; maltotriose; D-Mannose; D-Mannose 6-phosphate; methanol; D-Methionine; L-methionine; L-methionyl-L-alanine; L-methionine-R-sulfoxide; L-Methionine Sulfoxide; magnesium; Mn2+; D-Mannitol; Menaquinone 7; Menaquinone 8; Sodium; Nicotinate; Nicotinamide; Nitrosochloramphenicol; Ammonium; nickel; Nitrite; Nitrate; Nitrazepam, Benzalin, Neozepam; O2; octadecanoate (n-C18:0); Ornithine; Lead; Protoheme; hydrogenphosphate; Pimelate; (R)-Pantothenate; Diphosphate; L-proline; Putrescine; R406; R788 (Fostamatinib); D-ribose; Riboflavin; Salicin; D-glucitol; D-serine.

Boundary reactions, extracellular space, both ways: L-serine; Siroheme; sulfate; Spermidine; Succinate; Sucrose; Thiamin; Thymidine; trimethylamine; Trimethylamine N-oxide; Trehalose; uracil; Urea; Uridine; L-valine; Xanthine; Zinc.